One subsystem of P3_B4 (Mvgnu/glyclact), a genome-scale metabolic model of an organism or community that the file does not name: 3 reactions and 2 genes.
The model file names no subsystems; reactions are grouped by the subsystem or pathway that their identifiers have in BiGG, VMH, KEGG or MetaCyc, so a group may be only a fragment of its pathway.

reaction | equation | compartment | EC | gene rule | PMID
Formaldehyde extrusion  pp | Formaldehyde [cytosol] + H+ [periplasm] -> Formaldehyde [periplasm] + H+ [cytosol] | several | - | IMMFLOJA_03899 | -
Toluene  transport out via proton antiport  cytosolperiplasm | H+ [periplasm] + Toluene [cytosol] -> H+ [cytosol] + Toluene [periplasm] | several | - | IMMFLOJA_05076 | -
Tetracycline Efflux  MSF | H+ [periplasm] + Tetracycline [cytosol] -> H+ [cytosol] + Tetracycline [periplasm] | several | - | IMMFLOJA_05076 | -

Subsystem: Transport, solvent extrusion